curated_model_2017_09_19_15:20:31 (gulermalaria/iPfal17_curation): Nucleotide Salvage Pathway
Organism: an organism or community that the file does not name
52 reactions and 28 genes.
The model file names no subsystems; reactions are grouped by the subsystem or pathway that their identifiers have in BiGG, VMH, KEGG or MetaCyc, so a group may be only a fragment of its pathway.

reaction | equation | compartment | EC | gene rule | PMID
NNATr: nicotinate-nucleotide adenylyltransferase | ATP + H + Nicotinate D ribonucleotide ⇌ Deamino_NAD + Diphosphate | cytoplasm | 2.7.7.1, 2.7.7.18 | PF13_0159 | -
ADK1: adenylate kinase | AMP + ATP ⇌ 2 ADP | cytoplasm | 2.7.4.3 | PF10_0086 or PFD0755c | -
GUACYC: guanylate cyclase | GTP → 3 5 Cyclic GMP + Diphosphate | cytoplasm | 4.6.1.1, 4.6.1.2 | MAL13P1_301 or PF11_0395 | -
PDE4: 3',5'-cyclic-nucleotide phosphodiesterase | 3 5 Cyclic GMP + H2O → GMP + H | cytoplasm | 3.1.4.17, 3.1.4.35 | MAL13P1_118 or MAL13P1_119 or PF14_0672 or PFL0475w | -
GK1: guanylate kinase | ATP + GMP ⇌ ADP + GDP | cytoplasm | 2.7.4.8 | PFI1420w | -
NTD9: 5'-nucleotidase (GMP) | GMP + H2O → Guanosine + Phosphate | cytoplasm | 3.1.3.5 | - | -
PUNP3: purine-nucleoside phosphorylase | Guanosine + Phosphate ⇌ Guanine + alpha D Ribose 1 phosphate | cytoplasm | 2.4.2.1, 2.4.2.15 | PFE0660c | -
GUAPRT: hypoxanthine phosphoribosyltransferase | Guanine + 5 Phospho alpha D ribose 1 diphosphate → GMP + Diphosphate | cytoplasm | 2.4.2.22, 2.4.2.7, 2.4.2.8 | PF10_0121 | -
PUNP4: purine-nucleoside phosphorylase | Deoxyguanosine + Phosphate ⇌ 2 Deoxy D ribose 1 phosphate + Guanine | cytoplasm | 2.4.2.1, 2.4.2.4 | PFE0660c | -
PUNP2: purine-nucleoside phosphorylase | Deoxyadenosine + Phosphate ⇌ 2 Deoxy D ribose 1 phosphate + Adenine | cytoplasm | 2.4.2.1 | PFE0660c | -
PUNP6: purine-nucleoside phosphorylase | Deoxyinosine + Phosphate ⇌ 2 Deoxy D ribose 1 phosphate + Hypoxanthine | cytoplasm | 2.4.2.1, 2.4.2.4 | PFE0660c | -
DURIPP: Deoxyuridine phosphorylase | Deoxyuridine + Phosphate ⇌ 2 Deoxy D ribose 1 phosphate + Uracil | cytoplasm | 2.4.2.1, 2.4.2.2, 2.4.2.3 | PFE0660c | -
HXPRT: hypoxanthine phosphoribosyltransferase | Hypoxanthine + 5 Phospho alpha D ribose 1 diphosphate → IMP + Diphosphate | cytoplasm | 2.4.2.8 | PF10_0121 | -
NTD11: 5'-nucleotidase | H2O + IMP → Inosine + Phosphate | cytoplasm | 3.1.3.5, 3.1.3.99 | PFL0305c | -
PUNP5: purine-nucleoside phosphorylase | Inosine + Phosphate ⇌ Hypoxanthine + alpha D Ribose 1 phosphate | cytoplasm | 2.4.2.1, 2.4.2.15 | PFE0660c | -
PUNP1: purine-nucleoside phosphorylase | Adenosine + Phosphate ⇌ Adenine + alpha D Ribose 1 phosphate | cytoplasm | 2.4.2.1 | PFE0660c | -
PUNP7: purine-nucleoside phosphorylase | Phosphate + Xanthosine ⇌ alpha D Ribose 1 phosphate + Xanthine | cytoplasm | 2.4.2.-, 2.4.2.1 | PFE0660c | -
NDP3: nucleoside-diphosphatase | GDP + H2O → GMP + H + Phosphate | cytoplasm | 3.6.1.42, 3.6.1.5, 3.6.1.6 | MAL13P1_248 or PF14_0297 | -
NTD12: 5'-nucleotidase | dIMP + H2O → Deoxyinosine + Phosphate | cytoplasm | - | PFL0305c | -
ATPHs: ATP amine hydrolysis (spontaneous) | ATP + H2O + H → ITP + Ammonium | cytoplasm | 3.5.4.17, 3.5.4.18 | - | -
ADNCYC: Adenylate cyclase | ATP → cAMP + Diphosphate | cytoplasm | 4.6.1.1 | PF14_0788 or MAL8P1.150 | -
PDE1: 3',5'-cyclic-nucleotide phosphodiesterase | cAMP + H2O → AMP + H | cytoplasm | 3.1.4.17, 3.1.4.53 | MAL13P1_118 or MAL13P1_119 or PF14_0672 or PFL0475w | -
UMPK: UMP kinase | ATP + UMP → ADP + UDP | cytoplasm | 2.7.4.14, 2.7.4.22, 2.7.4.4 | PFA0555c | -
NDPK2: Nucleoside-diphosphate kinase (ATP:UDP) | ATP + UDP → ADP + UTP | cytoplasm | 2.7.4.6 | PF13_0349 or PFF0275c | -
NDPK1: Nucleoside-diphosphate kinase (ATP:GDP) | ATP + GDP → ADP + GTP | cytoplasm | 2.7.4.6 | PF13_0349 or PFF0275c | -
CYTK1: Cytidylate kinase (CMP) | ATP + CMP → ADP + CDP | cytoplasm | 2.7.4.14, 2.7.4.25 | PFA0555c | -
NDPK3: Nucleoside-diphosphate kinase (ATP:CDP) | ATP + CDP → ADP + CTP | cytoplasm | 2.7.4.6 | PF13_0349 or PFF0275c | -
RNDR3: Ribonucleoside-diphosphate reductase (CDP) | CDP + Reduced_thioredoxin → dCDP + H2O + Oxidized_thioredoxin | cytoplasm | 1.17.4.1 | PF10_0154 and PF14_0053 and PF14_0352 | -
NDPK7: Nucleoside-diphosphate kinase (ATP:dCDP) | ATP + dCDP → ADP + dCTP | cytoplasm | 2.7.4.6 | PF13_0349 or PFF0275c | -
DCTPD: dCTP deaminase | dCTP + H2O + H → dUTP + Ammonium | cytoplasm | 3.5.4.13 | PF13_0259 | -
NDPK6: nucleoside-diphosphate kinase | ATP + dUDP ⇌ ADP + dUTP | cytoplasm | 2.7.4.6 | PF13_0349 or PFF0275c | -
DUTPDP: dUTP diphosphatase | dUTP + H2O → dUMP + H + Diphosphate | cytoplasm | 3.6.1.-, 3.6.1.23, 3.6.1.9 | PF11_0282 | -
TMDS: thymidylate synthase | dUMP + 5 10 Methylenetetrahydrofolate → 7 8 Dihydrofolate + dTMP | cytoplasm | 2.1.1.45 | PFD0830w | -
DTMPK: DTMP kinase | ATP + dTMP → ADP + dTDP | cytoplasm | 2.7.4.12, 2.7.4.13, 2.7.4.9 | PFL2465c | -
NDPK4: Nucleoside-diphosphate kinase (ATP:dTDP) | ATP + dTDP → ADP + dTTP | cytoplasm | 2.7.4.6 | PF13_0349 or PFF0275c | -
NTD1: 5'-nucleotidase (dUMP) | dUMP + H2O → Deoxyuridine + Phosphate | cytoplasm | 3.1.3.5, 3.1.3.89 | - | -
CYTK2: Cytidylate kinase (dCMP) | ATP + dCMP → ADP + dCDP | cytoplasm | 2.7.4.13, 2.7.4.14, 2.7.4.25 | PFA0555c | -
NTD10: 5'-nucleotidase (XMP) | H2O + Xanthosine 5 phosphate → Phosphate + Xanthosine | cytoplasm | 3.1.3.5 | - | -
NTD2: 5'-nucleotidase (UMP) | H2O + UMP → Phosphate + Uridine | cytoplasm | 3.1.3.5 | - | -
NTD6: 5'-nucleotidase (dAMP) | dAMP + H2O → Deoxyadenosine + Phosphate | cytoplasm | 3.1.3.5, 3.1.3.89 | - | -
DADA: adenosine deaminase | Deoxyadenosine + H2O + H → Deoxyinosine + Ammonium | cytoplasm | 3.5.4.4 | PF10_0289 | -
NTD7: 5'-nucleotidase (AMP) | AMP + H2O → Adenosine + Phosphate | cytoplasm | 3.1.3.5 | - | -
ADA: adenosine deaminase | Adenosine + H2O + H → Inosine + Ammonium | cytoplasm | 3.5.4.4 | PF10_0289 | -
RNDR1: Ribonucleoside-diphosphate reductase (ADP) | ADP + Reduced_thioredoxin → dADP + H2O + Oxidized_thioredoxin | cytoplasm | 1.17.4.1 | PF10_0154 and PF14_0053 and PF14_0352 | -
NDPK8: Nucleoside-diphosphate kinase (ATP:dADP) | ATP + dADP → ADP + dATP | cytoplasm | 2.7.4.6 | PF13_0349 or PFF0275c | -
DATPHs: DATP amine hydrolysis (spontaneous) | dATP + H2O + H → dITP + Ammonium | cytoplasm | - | - | -
RNDR2: Ribonucleoside-diphosphate reductase (GDP) | GDP + Reduced_thioredoxin → dGDP + H2O + Oxidized_thioredoxin | cytoplasm | 1.17.4.1 | PF10_0154 and PF14_0053 and PF14_0352 | -
DGK1: guanylate kinase | ATP + dGMP ⇌ ADP + dGDP | cytoplasm | 2.7.4.12, 2.7.4.13, 2.7.4.8 | PFI1420w | -
NDP4: nucleoside-diphosphatase | dGDP + H2O → dGMP + H + Phosphate | cytoplasm | 3.1.3.5, 3.6.1.6 | MAL13P1_248 or PF14_0297 | -
NTD8: 5'-nucleotidase (dGMP) | dGMP + H2O → Deoxyguanosine + Phosphate | cytoplasm | 3.1.3.5, 3.1.3.89 | - | -
NDPK5: Nucleoside-diphosphate kinase (ATP:dGDP) | ATP + dGDP → ADP + dGTP | cytoplasm | 2.7.4.6 | PF13_0349 or PFF0275c | -
RNDR4: Ribonucleoside-diphosphate reductase (UDP) | Reduced_thioredoxin + UDP → dUDP + H2O + Oxidized_thioredoxin | cytoplasm | 1.17.4.1 | PF10_0154 and PF14_0053 and PF14_0352 | -